siroheme biosynthesis in Arabidopsis thaliana
Subsystem of ARA (lmarmiesse/TIMViz), a genome-scale metabolic model of Arabidopsis thaliana. It holds 4 reactions and 3 genes.

1. uroporphyrinogen-III C-methyltransferase
   uroporphyrinogen-III + S-adenosyl-L-methionine → H+ + S-adenosyl-L-homocysteine + precorrin-1  (cytosol)
   Genes: UPM1 [AT5G40850] or GQT-1603

2. precorrin-1 C-methyltransferase
   precorrin-1 + S-adenosyl-L-methionine → S-adenosyl-L-homocysteine + precorrin-2  (cytosol)
   Genes: UPM1 [AT5G40850] or GQT-1603

3. DIMETHUROPORDEHYDROG-RXN, EC 1.3.1.76
   NAD+ + precorrin-2 → 2 H+ + sirohydrochlorin + NADH  (cytosol)

4. SIROHEME-FERROCHELAT-RXN, EC 4.99.1.4
   sirohydrochlorin + Fe2+ → 2 H+ + siroheme  (cytosol)
   Genes: SIRB [AT1G50170]

Genes: UPM1, GQT-1603, SIRB